A KEGG organism pathway
Organism: Streptomyces sp. MOE7 (Prokaryotes > Bacteria > Actinomycetota > Streptomyces)
The steps and any description are KEGG's general ones. This genome's genes are matched to them by orthology.

Reaction sequence 1 (genes listed for only part of it):
1. Acetyl-CoA + Oxaloacetate <=> Citrate. Citrate + CoA <=> Acetyl-CoA + H2O + Oxaloacetate (R00351, EC 2.3.3.1). Catalysed by citrate synthase: STRMOE7_14335, STRMOE7_23440, STRMOE7_28425, STRMOE7_28430.
2. Citrate <=> Isocitrate. Reaction R01325 then R01900 or R01324. No gene is listed for this step.
3. Isocitrate => 2-Oxoglutarate. Isocitrate + NADP+ <=> Oxalosuccinate + NADPH + H+ (R01899, EC 1.1.1.42). Catalysed by isocitrate dehydrogenase: STRMOE7_07670. Then: Oxalosuccinate <=> 2-Oxoglutarate + CO2 (R00268, EC 1.1.1.42). Catalysed by isocitrate dehydrogenase: STRMOE7_07670. Alternatively: Isocitrate + NADP+ <=> 2-Oxoglutarate + CO2 + NADPH + H+ (R00267, EC 1.1.1.42). Catalysed by isocitrate dehydrogenase: STRMOE7_07670.
4. 2-Oxoglutarate + Enzyme N6-(lipoyl)lysine => [Dihydrolipoyllysine-residue succinyltransferase] S-succinyldihydrolipoyllysine. 2-Oxoglutarate + Thiamin diphosphate <=> 3-Carboxy-1-hydroxypropyl-ThPP + CO2 (R00621, EC 1.2.4.2). Catalysed by multifunctional 2-oxoglutarate metabolism enzyme: kgd (STRMOE7_26065). Then: 3-Carboxy-1-hydroxypropyl-ThPP + Enzyme N6-(lipoyl)lysine <=> [Dihydrolipoyllysine-residue succinyltransferase] S-succinyldihydrolipoyllysine + Thiamin diphosphate (R03316, EC 1.2.4.2). Catalysed by multifunctional 2-oxoglutarate metabolism enzyme: kgd. Alternatively: 2-Oxoglutarate + Enzyme N6-(lipoyl)lysine <=> [Dihydrolipoyllysine-residue succinyltransferase] S-succinyldihydrolipoyllysine + CO2 (R01700, EC 1.2.4.2). Catalysed by multifunctional 2-oxoglutarate metabolism enzyme: kgd.
5. [Dihydrolipoyllysine-residue succinyltransferase] S-succinyldihydrolipoyllysine <=> Succinyl-CoA + Enzyme N6-(dihydrolipoyl)lysine. Succinyl-CoA + Enzyme N6-(dihydrolipoyl)lysine <=> CoA + [Dihydrolipoyllysine-residue succinyltransferase] S-succinyldihydrolipoyllysine (R02570, EC 2.3.1.61). Catalysed by multifunctional 2-oxoglutarate metabolism enzyme: kgd.
6. Enzyme N6-(dihydrolipoyl)lysine <=> Enzyme N6-(lipoyl)lysine. Enzyme N6-(dihydrolipoyl)lysine + NAD+ <=> Enzyme N6-(lipoyl)lysine + NADH + H+ (R07618, EC 1.8.1.4). Catalysed by dihydrolipoyl dehydrogenase: STRMOE7_11690.
- Alternative to steps 4-5: 2-Oxoglutarate <=> Succinyl-CoA. 2 Reduced ferredoxin + Succinyl-CoA + CO2 + 2 H+ <=> 2 Oxidized ferredoxin + 2-Oxoglutarate + CoA (R01197, EC 1.2.7.11, 1.2.7.3). Catalysed by 2-oxoglutarate/2-oxoacid ferredoxin oxidoreductase subunit alpha: STRMOE7_17895; 2-oxoglutarate/2-oxoacid ferredoxin oxidoreductase subunit beta: STRMOE7_17900.
7. Succinyl-CoA <=> Succinate. ATP + Succinate + CoA <=> ADP + Orthophosphate + Succinyl-CoA (R00405, EC 6.2.1.5). Catalysed by succinyl-CoA synthetase alpha subunit: STRMOE7_23735; succinyl-CoA synthetase beta subunit: STRMOE7_23730.
8. Succinate <=> Fumarate. Quinone + Succinate <=> Hydroquinone + Fumarate (R02164, EC 1.3.5.1). Catalysed by succinate dehydrogenase flavoprotein subunit: sdhA (STRMOE7_11030), STRMOE7_24095, STRMOE7_25070; succinate dehydrogenase iron-sulfur subunit: STRMOE7_11035, STRMOE7_24090, STRMOE7_25065; succinate dehydrogenase cytochrome b subunit: STRMOE7_11025, STRMOE7_24105; succinate dehydrogenase membrane anchor subunit: STRMOE7_24100.
9. Fumarate <=> (S)-Malate. (S)-Malate <=> Fumarate + H2O (R01082, EC 4.2.1.2). Catalysed by fumarate hydratase, class I: STRMOE7_24950; fumarate hydratase, class II: aspA (STRMOE7_24915).
10. (S)-Malate => Oxaloacetate. Reaction R00342 or R00361. No gene is listed for this step.

Further reactions:
- Pyruvate <=> Acetyl-CoA. 2 Reduced ferredoxin + Acetyl-CoA + CO2 + 2 H+ <=> 2 Oxidized ferredoxin + Pyruvate + CoA (R01196, EC 1.2.7.11). Catalysed by 2-oxoglutarate/2-oxoacid ferredoxin oxidoreductase subunit alpha: STRMOE7_17895; 2-oxoglutarate/2-oxoacid ferredoxin oxidoreductase subunit beta: STRMOE7_17900.
- Pyruvate + Thiamin diphosphate => 2-(alpha-Hydroxyethyl)thiamine diphosphate. Pyruvate + Thiamin diphosphate <=> 2-(alpha-Hydroxyethyl)thiamine diphosphate + CO2 (R00014, EC 1.2.4.1). Catalysed by pyruvate dehydrogenase E1 component: STRMOE7_11705, STRMOE7_12775.
- 2-(alpha-Hydroxyethyl)thiamine diphosphate + Enzyme N6-(lipoyl)lysine <=> [Dihydrolipoyllysine-residue acetyltransferase] S-acetyldihydrolipoyllysine + Thiamin diphosphate (R03270, EC 1.2.4.1). Catalysed by pyruvate dehydrogenase E1 component: STRMOE7_11705, STRMOE7_12775.
- Oxaloacetate => Phosphoenolpyruvate. GTP + Oxaloacetate <=> GDP + Phosphoenolpyruvate + CO2 (R00431, EC 4.1.1.32). Catalysed by phosphoenolpyruvate carboxykinase (GTP): STRMOE7_24640.
- Oxaloacetate => Phosphoenolpyruvate. ITP + Oxaloacetate <=> IDP + Phosphoenolpyruvate + CO2 (R00726, EC 4.1.1.32). Catalysed by phosphoenolpyruvate carboxykinase (GTP): STRMOE7_24640.

Compounds on the reference map, across all species:
Pyruvate; Acetyl-CoA; 2-Oxoglutarate; Oxaloacetate; Succinate; Thiamin diphosphate; Phosphoenolpyruvate; Succinyl-CoA; Fumarate; (S)-Malate; Citrate; Isocitrate; cis-Aconitate; 2-(alpha-Hydroxyethyl)thiamine diphosphate; Oxalosuccinate; 3-Carboxy-1-hydroxypropyl-ThPP; Enzyme N6-(lipoyl)lysine; Enzyme N6-(dihydrolipoyl)lysine; [Dihydrolipoyllysine-residue succinyltransferase] S-succinyldihydrolipoyllysine; [Dihydrolipoyllysine-residue acetyltransferase] S-acetyldihydrolipoyllysine

This pathway is Citrate cycle (TCA cycle) - Streptomyces sp. MOE7.
KEGG pathway stro00020
Class: Metabolism > Carbohydrate metabolism

The citrate cycle (TCA cycle, Krebs cycle) is an important aerobic pathway for the final steps of the oxidation of carbohydrates and fatty acids. The cycle starts with acetyl-CoA, the activated form of acetate, derived from glycolysis and pyruvate oxidation for carbohydrates and from beta oxidation of fatty acids. The two-carbon acetyl group in acetyl-CoA is transferred to the four-carbon compound of oxaloacetate to form the six-carbon compound of citrate. In a series of reactions two carbons in citrate are oxidized to CO2 and the reaction pathway supplies NADH for use in the oxidative phosphorylation and other metabolic processes. The pathway also supplies important precursor metabolites including 2-oxoglutarate. At the end of the cycle the remaining four-carbon part is transformed back to oxaloacetate. According to the genome sequence data, many organisms seem to lack genes for the full cycle, but contain genes for specific segments.

Modules complete in this genome:
- Gluconeogenesis, oxaloacetate => fructose-6P (M00003)

Related pathways:
- Glycolysis / Gluconeogenesis; Ascorbate and aldarate metabolism; Fatty acid biosynthesis; Fatty acid degradation; Oxidative phosphorylation; Arginine biosynthesis; Alanine, aspartate and glutamate metabolism; Valine, leucine and isoleucine degradation; Tyrosine metabolism; D-Amino acid metabolism; Glyoxylate and dicarboxylate metabolism
